De Novo Triacylglycerol Biosynthesis TG(21:0/a-17:0/a-13:0) (SMP0035588, PW036490)

Organism: Homo sapiens
Category: Metabolic

Description:
A triglyceride (TG, triacylglycerol, TAG, or triacylglyceride) is an ester derived from glycerol and three fatty acids. Triglycerides are the main constituents of body fat in humans and other animals, as well as vegetable fat. They are also present in the blood to enable the bidirectional transference of adipose fat and blood glucose from the liver, and are a major component of human skin oils. (Wikipedia) De novo biosynthesis of triglycerides is also known as the phosphatidic acid pathway, and it is mainly associated with the liver and adipose tissue. All membrane-localized enzymes are coloured dark green in the image. First, dihydroxyacetone phosphate (or glycerone phosphate) from glycolysis is used by the cytosolic enzyme glycerol-3-phosphate dehydrogenase [NAD(+)] to synthesize sn-glycerol 3-phosphate. Second, the mitochondrial outer membrane enzyme glycerol-3-phosphate acyltransferase esterifies an acyl-group to the sn-1 position of sn-glycerol 3-phosphate to form 1-acyl-sn-glycerol 3-phosphate (lysophosphatidic acid or LPA). The next three steps are localized to the endoplasmic reticulum membrane. The enzyme 1-acyl-sn-glycerol-3-phosphate acyltransferase converts LPA into phosphatidic acid (1,2-diacyl-sn-glycerol 3-phosphate) by esterifying an acyl-group to the sn-2 position of the glycerol backbone. Next, magnesium-dependent phosphatidate phosphatase catalyzes the conversion of phosphatidic acid into diacylglycerol. Last, the enzyme diacylglycerol O-acyltransferase synthesizes triacylglycerol from diacylglycerol and a fatty acyl-CoA.

Reactions and transport:
1. NADH + Dihydroxyacetone phosphate + Hydrogen Ion => NAD + Glycerol 3-phosphate; catalysed by Glycerol-3-phosphate dehydrogenase [NAD(+)], cytoplasmic (GPD1)
2. Heneicosanoyl-CoA + Glycerol 3-phosphate => Coenzyme A + LPA(21:0/0:0); catalysed by Glycerol-3-phosphate acyltransferase 1, mitochondrial (GPAM)
3. Anteisoheptadecanoyl-CoA + LPA(21:0/0:0) => Coenzyme A + PA(21:0/a-17:0); catalysed by 1-acyl-sn-glycerol-3-phosphate acyltransferase alpha (AGPAT1)
4. Water + PA(21:0/a-17:0) => DG(21:0/a-17:0/0:0) + Phosphate; catalysed by Phosphatidate phosphatase LPIN1 (LPIN1)
5. Anteisotridecanoyl-CoA + DG(21:0/a-17:0/0:0) => Coenzyme A + TG(21:0/a-17:0/a-13:0); catalysed by Diacylglycerol O-acyltransferase 1 (DGAT1)

Linked pathways:
Glycolysis via Dihydroxyacetone phosphate

Proteins:
Glycerol-3-phosphate acyltransferase 1, mitochondrial (GPAM, Q9HCL2); Glycerol-3-phosphate dehydrogenase [NAD(+)], cytoplasmic (GPD1, P21695); 1-acyl-sn-glycerol-3-phosphate acyltransferase alpha (AGPAT1, Q99943); Diacylglycerol O-acyltransferase 1 (DGAT1, O75907); Phosphatidate phosphatase LPIN1 (LPIN1, Q14693)

Metabolites:
Anteisoheptadecanoyl-CoA; Anteisotridecanoyl-CoA; Coenzyme A; DG(21:0/a-17:0/0:0); Dihydroxyacetone phosphate; Glycerol 3-phosphate; Heneicosanoyl-CoA; Hydrogen Ion; LPA(21:0/0:0); NAD; NADH; PA(21:0/a-17:0); Phosphate; TG(21:0/a-17:0/a-13:0); Water

References:
PMID 18238778, PMID 21873652, PMID 16214399, PMID 8944226, PMID 24549054, PMID 7772607, PMID 14702039, PMID 17974005